bin.9.permissive (franciscozorrilla/metaGEM): Tyrosine, Tryptophan, and Phenylalanine Metabolism
Organism: an organism or community that the file does not name
22 reactions and 12 genes.
The model file names no subsystems; reactions are grouped by the subsystem or pathway that their identifiers have in BiGG, VMH, KEGG or MetaCyc, so a group may be only a fragment of its pathway.

- 2-Oxoglutarate + L-Phenylalanine <=> L-Glutamate + Phenylpyruvate in the cytosol. Phenylalanine transaminase (EC 2.6.1.9), encoded by NODE_260_length_1837_cov_2_048260 or NODE_7_length_7781_cov_2_527181.
- 2-Oxoglutarate + L-Tyrosine <=> 3-(4-Hydroxyphenyl)pyruvate + L-Glutamate in the cytosol. Tyrosine transaminase (EC 2.6.1.1, 2.6.1.5, 2.6.1.57), encoded by NODE_260_length_1837_cov_2_048260.
- 3-(4-Hydroxyphenyl)pyruvate + Coenzyme A + Ferredoxin (oxidized form 4:2) <=> CO2 + H+ + 4 Hydroxyphenylacetyl CoA C29H42N7O18P3S + Ferredoxin (reduced form 4:2) in the cytosol. Indolepyruvate ferredoxin oxidoreductase (hydroxyphenylpyvurate), no gene assigned.
- Coenzyme A + Phenylpyruvate + Ferredoxin (oxidized form 4:2) <=> CO2 + H+ + Phenylacetyl-CoA + Ferredoxin (reduced form 4:2) in the cytosol. Indolepyruvate ferredoxin oxidoreductase (phenylpyvurate), no gene assigned.
- Nicotinamide adenine dinucleotide + Quinate <=> 3-Dehydroquinate + 2 H+ + Nicotinamide adenine dinucleotide - reduced in the cytosol. Quinate dehydrogenase (EC 1.1.1.282), no gene assigned.
- 3-Dehydroquinate => 3-Dehydroshikimate + H2O in the cytosol. 3-dehydroquinate dehydratase, irreversible (EC 4.2.1.10), encoded by NODE_272_length_1794_cov_2_971248.
- 3-Dehydroshikimate + H+ + Nicotinamide adenine dinucleotide phosphate - reduced <=> Nicotinamide adenine dinucleotide phosphate + Shikimate in the cytosol. Shikimate dehydrogenase (EC 1.1.1.282), encoded by NODE_504_length_713_cov_3_501520.
- ATP + Shikimate => ADP + H+ + Shikimate 5-phosphate in the cytosol. Shikimate kinase (EC 2.7.1.71), encoded by NODE_112_length_3199_cov_2_386132.
- Phosphoenolpyruvate + Shikimate 5-phosphate <=> 5-O-(1-Carboxyvinyl)-3-phosphoshikimate + Phosphate in the cytosol. 3-phosphoshikimate 1-carboxyvinyltransferase (EC 2.5.1.19), no gene assigned.
- 5-O-(1-Carboxyvinyl)-3-phosphoshikimate => Chorismate + Phosphate in the cytosol. Chorismate synthase (EC 4.2.3.5), encoded by NODE_129_length_2948_cov_1_917732.
- Chorismate + L-Glutamine => Anthranilate + L-Glutamate + H+ + Pyruvate in the cytosol. Anthranilate synthase (EC 4.1.3.27), encoded by NODE_270_length_1795_cov_3_095402.
- Anthranilate + 5-Phospho-alpha-D-ribose 1-diphosphate => Diphosphate + N-(5-Phospho-D-ribosyl)anthranilate in the cytosol. Anthranilate phosphoribosyltransferase (EC 2.4.2.18), no gene assigned.
- N-(5-Phospho-D-ribosyl)anthranilate => 1-(2-Carboxyphenylamino)-1-deoxy-D-ribulose 5-phosphate in the cytosol. Phosphoribosylanthranilate isomerase (irreversible) (EC 5.3.1.24), no gene assigned.
- 1-(2-Carboxyphenylamino)-1-deoxy-D-ribulose 5-phosphate + H+ => C'-(3-Indolyl)-glycerol 3-phosphate + CO2 + H2O in the cytosol. Indole-3-glycerol-phosphate synthase (EC 4.1.1.48), no gene assigned.
- C'-(3-Indolyl)-glycerol 3-phosphate + L-Serine => Glyceraldehyde 3-phosphate + H2O + L-Tryptophan in the cytosol. Tryptophan synthase (indoleglycerol phosphate) (EC 4.2.1.20), encoded by NODE_212_length_2181_cov_2_712135 or NODE_406_length_1193_cov_3_203866 or (NODE_212_length_2181_cov_2_712135 and NODE_55_length_4512_cov_2_464662).
- C'-(3-Indolyl)-glycerol 3-phosphate => Glyceraldehyde 3-phosphate + Indole in the cytosol. Tryptophan synthase (indoleglycerol phosphate) (EC 4.2.1.20), encoded by NODE_212_length_2181_cov_2_712135.
- Indole + L-Serine => H2O + L-Tryptophan in the cytosol. Tryptophan synthase (indole) (EC 4.2.1.20), encoded by NODE_406_length_1193_cov_3_203866 or NODE_55_length_4512_cov_2_464662.
- Chorismate => Prephenate in the cytosol. Chorismate mutase (EC 5.4.99.5), encoded by NODE_120_length_3066_cov_3_076387.
- Nicotinamide adenine dinucleotide + Prephenate => 3-(4-Hydroxyphenyl)pyruvate + CO2 + Nicotinamide adenine dinucleotide - reduced in the cytosol. Prephenate dehydrogenase (EC 1.3.1.12), encoded by NODE_243_length_1951_cov_1_783755.
- H+ + Prephenate => CO2 + H2O + Phenylpyruvate in the cytosol. Prephenate dehydratase (EC 4.2.1.91), encoded by NODE_120_length_3066_cov_3_076387.
- D-Erythrose 4-phosphate + H2O + Phosphoenolpyruvate => 2-Dehydro-3-deoxy-D-arabino-heptonate 7-phosphate + Phosphate in the cytosol. 3-deoxy-D-arabino-heptulosonate 7-phosphate synthetase (EC 2.5.1.54), no gene assigned.
- 2-Dehydro-3-deoxy-D-arabino-heptonate 7-phosphate => 3-Dehydroquinate + Phosphate in the cytosol. 3-dehydroquinate synthase (EC 4.2.3.4), no gene assigned.

Genes: NODE_270_length_1795_cov_3_095402, NODE_120_length_3066_cov_3_076387, NODE_129_length_2948_cov_1_917732, NODE_272_length_1794_cov_2_971248, NODE_260_length_1837_cov_2_048260, NODE_7_length_7781_cov_2_527181, NODE_243_length_1951_cov_1_783755, NODE_504_length_713_cov_3_501520, NODE_112_length_3199_cov_2_386132, NODE_212_length_2181_cov_2_712135, NODE_406_length_1193_cov_3_203866, NODE_55_length_4512_cov_2_464662